AGORA2 Salmonella enterica subsp enterica serovar Enteritidis str 77 2659: Cell wall biosynthesis
Organism: Salmonella enterica subsp enterica serovar Enteritidis str 77 2659
35 reactions and 23 genes.

1. Ethanolamine ammonia-lyase (ETHAAL), EC 4.3.1.7
   Ethanolamine → Acetaldehyde + Ammonium  (cytosol)
   Genes: SEEE2659_RS25345 or SEEE2659_RS25340

2. glucosamine-1-phosphate N-acetyltransferase (G1PACT), EC 2.3.1.157
   Acetyl-CoA + D-Glucosamine 1-phosphate → N-Acetyl-D-glucosamine 1-phosphate + CoA + H+  (cytosol)
   Genes: 926035.3.2850_5_4.peg

3. glutamine synthetase (uaaAgld) (GLNSP1), EC 6.3.1.2
   ATP + Ammonium + Undecaprenyl-diphospho-N-acetylmuramoyl-(N-acetylglucosamine)-L-alanyl-D-glutamyl-L-lysyl-D-alanyl-D-alanine → ADP + H+ + phosphate + Undecaprenyl-diphospho-N-acetylmuramoyl-(N-acetylglucosamine)-L-alanyl-D-glutaminyl-L-lysyl-D-alanyl-D-alanine  (cytosol)
   Genes: SEEE2659_RS33000

4. Hexadecanoyl(palmitoyl)-glycerol-3-phosphate O-acyltransferase (HDG3PACT)
   Glycerol 3-phosphate + fa6coa,Iso-C16:0 CoA Isohexadecanoyl-CoA ⇌ 1-hexadecanoyl-sn-glycerol 3-phosphate + CoA  (cytosol)
   Genes: SEEE2659_RS30190 or (SEEE2659_RS41760 and SEEE2659_RS36235)

5. phosphoglucosamine mutase (PGAMT), EC 5.4.2.10
   D-Glucosamine 1-phosphate ⇌ D-Glucosamine 6-phosphate  (cytosol)
   Genes: 926035.3.2759_3.peg

6. Stearoyl-glycerol-3-phosphate O-acyltransferase (SGAT)
   Glycerol 3-phosphate + Stearoyl-CoA (n-C18:0CoA) → 1-octadecanoyl-sn-glycerol 3-phosphate + CoA  (cytosol)
   Genes: SEEE2659_RS30190 or (SEEE2659_RS41760 and SEEE2659_RS36235)

7. Tetradecanoyl-CoA(myristoyl)-glycerol-3-phosphate O-acyltransferase (TDG3PACT)
   Glycerol 3-phosphate + Tetradecanoyl-CoA (n-C14:0CoA) ⇌ 1-tetradecanoyl-sn-glycerol 3-phosphate + CoA  (cytosol)
   Genes: SEEE2659_RS30190 or (SEEE2659_RS41760 and SEEE2659_RS36235)

8. dTDP-4-amino-4,6-dideoxy-D-glucose transaminase (TDPAGTA), EC 2.6.1.59
   dTDP-4-dehydro-6-deoxy-alpha-D-glucose(2-) + L-glutamate → 2-Oxoglutarate + dTDP-4-amino-4,6-dideoxy-D-galactose  (cytosol)
   Genes: SEEE2659_RS37405

9. dTDP-4-amino-4,6-dideoxy-D-glucose acetyltransferase (TDPADGAT), EC 2.3.1.210
   Acetyl-CoA + dTDP-4-amino-4,6-dideoxy-D-galactose → CoA + dTDP-4-acetamido-4,6-dideoxy-D-galactose + H+  (cytosol)
   Genes: SEEE2659_RS37400

10. DTDP-4-Dehydrorhamnose 3, 5-Epimerase (TDPDRE), EC 5.1.3.13
   dTDP-4-dehydro-6-deoxy-alpha-D-glucose(2-) → dTDP-4-dehydro-6-deoxy-L-mannose(2-)  (cytosol)
   Genes: SEEE2659_RS38400

11. myristoyl-lipoteichoic acid synthesis (n=24), linked, N-acetylglucosamine substituted (TECA5S140), EC 2.7.8.-
   Myristoyllipoteichoic acid (n=24), linked, unsubstituted + 24 UDP-N-acetyl-alpha-D-glucosamine(2-) ⇌ 24 H+ + Myristoyllipoteichoic acid (n=24), linked, N-acetyl-D-glucosamine + 24 UDP  (cytosol)
   Genes: SEEE2659_RS37370

12. palmitoyl-lipoteichoic acid synthesis (n=24), linked, N-acetylglucosamine substituted (TECA5S160), EC 2.7.8.-
   Palmitoyllipoteichoic acid (n=24), linked, unsubstituted + 24 UDP-N-acetyl-alpha-D-glucosamine(2-) ⇌ 24 H+ + Palmitoyllipoteichoic acid (n=24), linked, N-acetyl-D-glucosamine + 24 UDP  (cytosol)
   Genes: SEEE2659_RS37370

13. stearoyl-lipoteichoic acid synthesis (n=24), linked, N-acetylglucosamine substituted (TECA5S180), EC 2.7.8.-
   Stearoyllipoteichoic acid (n=24), linked, unsubstituted + 24 UDP-N-acetyl-alpha-D-glucosamine(2-) ⇌ 24 H+ + Stearoyllipoteichoic acid (n=24), linked, N-acetyl-D-glucosamine + 24 UDP  (cytosol)
   Genes: SEEE2659_RS37370

14. anteisopentadecanoyl-lipoteichoic acid synthesis (n=24), linked, N-acetylglucosamine substituted (TECA5SAI15), EC 2.7.8.-
   Anteisopentadecanoyllipoteichoic acid (n=24), linked, unsubstituted + 24 UDP-N-acetyl-alpha-D-glucosamine(2-) ⇌ Anteisopentadecanoyllipoteichoic acid (n=24), linked, N-acetyl-D-glucosamine + 24 H+ + 24 UDP  (cytosol)
   Genes: SEEE2659_RS37370

15. anteisoheptadecanoyl-lipoteichoic acid synthesis (n=24), linked, N-acetylglucosamine substituted (TECA5SAI17), EC 2.7.8.-
   Anteisoheptadecanoyllipoteichoic acid (n=24), linked, unsubstituted + 24 UDP-N-acetyl-alpha-D-glucosamine(2-) ⇌ Anteisoheptadecanoyllipoteichoic acid (n=24), linked, N-acetyl-D-glucosamine + 24 H+ + 24 UDP  (cytosol)
   Genes: SEEE2659_RS37370

16. isotetradecanoyl-lipoteichoic acid synthesis (n=24), linked, N-acetylglucosamine substituted (TECA5SI14), EC 2.7.8.-
   Isotetradecanoyllipoteichoic acid (n=24), linked, unsubstituted + 24 UDP-N-acetyl-alpha-D-glucosamine(2-) ⇌ 24 H+ + Isotetradecanoyllipoteichoic acid (n=24), linked, N-acetyl-D-glucosamine + 24 UDP  (cytosol)
   Genes: SEEE2659_RS37370

17. isopentadecanoyl-lipoteichoic acid synthesis (n=24), linked, N-acetylglucosamine substituted (TECA5SI15), EC 2.7.8.-
   Isopentadecanoyllipoteichoic acid (n=24), linked, unsubstituted + 24 UDP-N-acetyl-alpha-D-glucosamine(2-) ⇌ 24 H+ + Isopentadecanoyllipoteichoic acid (n=24), linked, N-acetyl-D-glucosamine + 24 UDP  (cytosol)
   Genes: SEEE2659_RS37370

18. isohexadecanoyl-lipoteichoic acid synthesis (n=24), linked, N-acetylglucosamine substituted (TECA5SI16), EC 2.7.8.-
   Isohexadecanoyllipoteichoic acid (n=24), linked, unsubstituted + 24 UDP-N-acetyl-alpha-D-glucosamine(2-) ⇌ 24 H+ + Isohexadecanoyllipoteichoic acid (n=24), linked, N-acetyl-D-glucosamine + 24 UDP  (cytosol)
   Genes: SEEE2659_RS37370

19. isoheptadecanoyl-lipoteichoic acid synthesis (n=24), linked, N-acetylglucosamine substituted (TECA5SI17), EC 2.7.8.-
   Isoheptadecanoyllipoteichoic acid (n=24), linked, unsubstituted + 24 UDP-N-acetyl-alpha-D-glucosamine(2-) ⇌ 24 H+ + Isoheptadecanoyllipoteichoic acid (n=24), linked, N-acetyl-D-glucosamine + 24 UDP  (cytosol)
   Genes: SEEE2659_RS37370

20. UDP-N-acetylenolpyruvoylglucosamine reductase (UAPGR), EC 1.1.1.158
   H+ + NADPH + UDP-N-acetyl-3-O-(1-carboxyvinyl)-D-glucosamine → NADP+ + UDP-N-acetylmuramate  (cytosol)
   Genes: SEEE2659_RS33080

21. UDP-N-acetylmuramoyl-L-alanine synthetase (UAMAS), EC 6.3.2.8
   L-alanine + ATP + UDP-N-acetylmuramate → ADP + H+ + phosphate + UDP-N-acetylmuramoyl-L-alanine  (cytosol)
   Genes: SEEE2659_RS33695

22. UDP-N-acetylmuramoyl-L-alanyl-D-glutamate synthetase (UAMAGS), EC 6.3.2.9
   ATP + D-Glutamate + UDP-N-acetylmuramoyl-L-alanine → ADP + H+ + phosphate + UDP-N-acetylmuramoyl-L-alanyl-D-glutamate  (cytosol)
   Genes: SEEE2659_RS33680

23. UDP-N-acetylmuramoyl-L-alanyl-D-glutamyl-meso-2,6-diaminopimelate synthetase (UAAGDS), EC 6.3.2.13
   meso-2,6-Diaminoheptanedioate + ATP + UDP-N-acetylmuramoyl-L-alanyl-D-glutamate → ADP + H+ + phosphate + UDP-N-acetylmuramoyl-L-alanyl-D-gamma-glutamyl-meso-2,6-diaminopimelate  (cytosol)
   Genes: SEEE2659_RS33665

24. UDP-N-acetylmuramoyl-L-alanyl-D-glutamyl-meso-2,6-diaminopimeloyl-D-alanyl-D-alanine synthetase (UGMDDS), EC 6.3.2.15
   D-Alanyl-D-alanine + ATP + UDP-N-acetylmuramoyl-L-alanyl-D-gamma-glutamyl-meso-2,6-diaminopimelate → ADP + H+ + phosphate + UDP-N-acetylmuramoyl-L-alanyl-D-glutamyl-meso-2,6-diaminopimeloyl-D-alanyl-D-alanine  (cytosol)

25. phospho-N-acetylmuramoyl-pentapeptide-transferase (meso-2,6-diaminopimelate) (PAPPT3), EC 2.7.8.13
   Undecaprenyl phosphate + UDP-N-acetylmuramoyl-L-alanyl-D-glutamyl-meso-2,6-diaminopimeloyl-D-alanyl-D-alanine → Undecaprenyl-diphospho-N-acetylmuramoyl-L-alanyl-D-glutamyl-meso-2,6-diaminopimeloyl-D-alanyl-D-alanine + UMP  (cytosol)
   Genes: SEEE2659_RS33675

26. UDP-N-acetylglucosamine-N-acetylmuramyl-(pentapeptide)pyrophosphoryl-undecaprenol N-acetylglucosamine transferase (UAGPT3), EC 2.4.1.227
   UDP-N-acetyl-alpha-D-glucosamine(2-) + Undecaprenyl-diphospho-N-acetylmuramoyl-L-alanyl-D-glutamyl-meso-2,6-diaminopimeloyl-D-alanyl-D-alanine → H+ + Undecaprenyl-diphospho-N-acetylmuramoyl-(N-acetylglucosamine)-L-ala-D-glu-meso-2,6-diaminopimeloyl-D-ala-D-ala + UDP  (cytosol)
   Genes: SEEE2659_RS33690

27. glutamine synthetase (uaagmda) (GLNSP3), EC 6.3.1.2
   ATP + Ammonium + Undecaprenyl-diphospho-N-acetylmuramoyl-(N-acetylglucosamine)-L-ala-D-glu-meso-2,6-diaminopimeloyl-D-ala-D-ala → ADP + H+ + phosphate + Undecaprenyl-diphospho-N-acetylmuramoyl-(N-acetylglucosamine)-L-alanyl-D-glutaminyl-meso-2,6-diaminopimeloyl-D-alanyl-D-alanine  (cytosol)
   Genes: SEEE2659_RS33000

28. Peptidoglycan subunit synthesis (PEPGLY)
   Peptidoglycan polymer (n-1 subunits) + H+ + Undecaprenyl-diphospho-N-acetylmuramoyl-(N-acetylglucosamine)-L-ala-D-glu-meso-2,6-diaminopimeloyl-D-ala-D-ala → Peptidoglycan polymer (n subunits) + CO2 + Undecaprenyl diphosphate  (cytosol)
   Genes: SEEE2659_RS34015 or SEEE2659_RS26455

29. undecaprenyl-diphosphatase (UDCPDP), EC 3.6.1.27
   H2O + Undecaprenyl diphosphate → H+ + phosphate + Undecaprenyl phosphate  (cytosol)
   Genes: SEEE2659_RS36225

30. UDP-N-acetylglucosamine:undecaprenylphosphate N-acetylglucosamine -1-phosphate transferase (ACGAMT), EC 2.7.8.33
   UDP-N-acetyl-alpha-D-glucosamine(2-) + Undecaprenyl phosphate → UMP + Undecaprenyl diphospho N-acetyl-glucosamine  (cytosol)
   Genes: SEEE2659_RS37370

31. phospho-N-acetylmuramoyl-pentapeptide-transferase (gamma-glutamate) (PAPPT2), EC 2.7.8.13
   UDP-N-acetylmuramoyl-L-alanyl-gamma-D-glutamyl-L-lysyl-D-alanyl-D-alanine + Undecaprenyl phosphate → Undecaprenyl-diphospho-N-acetylmuramoyl-L-alanyl-gamma-D-glutamyl-L-lysyl-D-alanyl-D-alanine + UMP  (cytosol)
   Genes: SEEE2659_RS33675

32. UDP-N-acetylglucosamine-N-acetylmuramyl-(pentapeptide)pyrophosphoryl-undecaprenol N-acetylglucosamine transferase (UAGPT2), EC 2.4.1.227
   Undecaprenyl-diphospho-N-acetylmuramoyl-L-alanyl-gamma-D-glutamyl-L-lysyl-D-alanyl-D-alanine + UDP-N-acetyl-alpha-D-glucosamine(2-) → H+ + Undecaprenyl-diphospho-N-acetylmuramoyl-(N-acetylglucosamine)-L-alanyl-gamma-D-glutamyl-L-lysyl-D-alanyl-D-alanine + UDP  (cytosol)
   Genes: SEEE2659_RS33690

33. glutamine synthetase (uaaGgla) (GLNSP2), EC 6.3.1.2
   ATP + Ammonium + Undecaprenyl-diphospho-N-acetylmuramoyl-(N-acetylglucosamine)-L-alanyl-gamma-D-glutamyl-L-lysyl-D-alanyl-D-alanine → ADP + H+ + phosphate + Undecaprenyl-diphospho-N-acetylmuramoyl-(N-acetylglucosamine)-L-alanyl-D-isoglutaminyl-L-lysyl-D-alanyl-D-alanine  (cytosol)
   Genes: SEEE2659_RS33000

34. Undecaprenyl diphosphate synthase (UDCPDPS), EC 2.5.1.31
   Farnesyl diphosphate + 8 Isopentenyl diphosphate → 8 Diphosphate + Undecaprenyl diphosphate  (cytosol)
   Genes: SEEE2659_RS34175

35. URFGTT, EC 2.1.1.-
   2-Octaprenyl-6-methoxy-1,4-benzoquinone + S-Adenosyl-L-methionine → 2-Octaprenyl-3-methyl-6-methoxy-1,4-benzoquinone + S-Adenosyl-L-homocysteine + H+  (cytosol)
   Genes: 926035.3.2957_13.peg

Genes: SEEE2659_RS37370, SEEE2659_RS25345, SEEE2659_RS25340, 926035.3.2850_5_4.peg, SEEE2659_RS33000, SEEE2659_RS30190, SEEE2659_RS41760, SEEE2659_RS36235, SEEE2659_RS33675, SEEE2659_RS34015, SEEE2659_RS26455, 926035.3.2759_3.peg, SEEE2659_RS37400, SEEE2659_RS37405, SEEE2659_RS38400, SEEE2659_RS33665, SEEE2659_RS33690, SEEE2659_RS33680, SEEE2659_RS33695, SEEE2659_RS33080, SEEE2659_RS36225, SEEE2659_RS34175, 926035.3.2957_13.peg